Cofactor and Prosthetic Group Biosynthesis, Queuosine biosynthesis in an organism or community that the file does not name
Subsystem of CP061335 (sDiegoMart/coralme), a genome-scale metabolic model of an organism or community that the file does not name. It holds 9 reactions and 3 genes.
The model file names no subsystems; reactions are grouped by the subsystem or pathway that their identifiers have in BiGG, VMH, KEGG or MetaCyc, so a group may be only a fragment of its pathway.

reaction | equation | compartment | EC | gene rule | PMID
TRNA guanosine34 transglycosylase  trnaasp | 7-aminomethyl-7-deazaguanine + TRNA(Asp) => Guanine + TRNA Asp preQ1 modified | cytosol | 2.4.2.29 | G_PA14_14600 [ICJ54_06375] | -
S adenosylmethioninetRNA ribosyltransferase isomerase  trnaasp | S-Adenosyl-L-methionine + TRNA Asp preQ1 modified => 2 H+ + Adenine + L-Methionine + Trnaasp epoxyqueuosine34 | cytosol | 2.4.99.17 | G_PA14_14590 [ICJ54_06370] | -
Epoxyqueuosine reductase  trnaasp | H+ + NADH + Trnaasp epoxyqueuosine34 => H2O + NAD+ + TRNA asp queuosine34 | cytosol | 1.17.99.6 | G_PA14_65400 [ICJ54_25140] | -
TRNA guanosine34 transglycosylase  trnatyr | TRNA(Tyr) + 7-aminomethyl-7-deazaguanine => Guanine + TRNA Tyr preQ1 modified | cytosol | 2.4.2.29 | G_PA14_14600 [ICJ54_06375] | -
S adenosylmethioninetRNA ribosyltransferase isomerase  trnatyr | S-Adenosyl-L-methionine + TRNA Tyr preQ1 modified => 2 H+ + Adenine + L-Methionine + Trnatyr epoxyqueuosine34 | cytosol | 2.4.99.17 | G_PA14_14590 [ICJ54_06370] | -
Epoxyqueuosine reductase  trnatyr | H+ + NADH + Trnatyr epoxyqueuosine34 => H2O + NAD+ + TRNA tyr queuosine34 | cytosol | 1.17.99.6 | G_PA14_65400 [ICJ54_25140] | -
TRNA guanosine34 transglycosylase  trnahis | TRNA(His) + 7-aminomethyl-7-deazaguanine => Guanine + L Histidyl tRNA His preQ1 modified | cytosol | 2.4.2.29 | G_PA14_14600 [ICJ54_06375] | -
S adenosylmethioninetRNA ribosyltransferase isomerase  trnahis | S-Adenosyl-L-methionine + L Histidyl tRNA His preQ1 modified => 2 H+ + Adenine + L-Methionine + L Histidyl tRNA His epoxyqueuosine34 | cytosol | 2.4.99.17 | G_PA14_14590 [ICJ54_06370] | -
Epoxyqueuosine reductase  trnahis | H+ + NADH + L Histidyl tRNA His epoxyqueuosine34 => H2O + NAD+ + L Histidyl tRNA His queuosine34 | cytosol | 1.17.99.6 | G_PA14_65400 [ICJ54_25140] | -

Genes: G_PA14_14600, G_PA14_14590, G_PA14_65400